Cardiolipin Biosynthesis CL(16:1(9Z)/18:2(9Z,12Z)/18:1(9Z)/18:2(9Z,12Z)) (SMP0093216, PW094237)

Organism: Rattus norvegicus
Category: Metabolic

Steps:
1. NADH + Dihydroxyacetone phosphate + Hydrogen Ion => NAD + Glycerol 3-phosphate; enzyme: Glycerol-3-phosphate dehydrogenase [NAD(+)], cytoplasmic (Gpd1l)
2. Palmitoleyl-CoA + Glycerol 3-phosphate => Coenzyme A + LPA(16:1(9Z)/0:0); enzyme: Glycerol-3-phosphate acyltransferase 2, mitochondrial (Gpat2)
3. Linoleoyl-CoA + LPA(16:1(9Z)/0:0) => Coenzyme A + PA(16:1(9Z)/18:2(9Z,12Z)); enzyme: 1-acylglycerol-3-phosphate O-acyltransferase 1
4. Transport: PA(16:1(9Z)/18:2(9Z,12Z)) [Mitochondrial Outer Membrane] => PA(16:1(9Z)/18:2(9Z,12Z)) [Mitochondrial Inner Membrane]
5. PA(16:1(9Z)/18:2(9Z,12Z)) + Cytidine triphosphate => Pyrophosphate + CDP-DG(16:1(9Z)/18:2(9Z,12Z)); enzyme: Phosphatidate cytidylyltransferase (Cds2); EC 2.7.7.41
6. CDP-DG(16:1(9Z)/18:2(9Z,12Z)) + Glycerol 3-phosphate => Cytidine monophosphate + PGP(16:1(9Z)/18:2(9Z,12Z)); enzyme: CDP-diacylglycerol--glycerol-3-phosphate 3-phosphatidyltransferase (Pgs1); EC 2.7.8.5
7. Water + PGP(16:1(9Z)/18:2(9Z,12Z)) => PG(16:1(9Z)/18:2(9Z,12Z)) + Phosphate; enzyme: Phosphatidylglycerophosphatase and protein-tyrosine phosphatase 1 (Ptpmt1)
8. CDP-DG(18:1(9Z)/18:2(9Z,12Z)) + PG(16:1(9Z)/18:2(9Z,12Z)) => Cytidine monophosphate + CL(16:1(9Z)/18:2(9Z,12Z)/18:1(9Z)/18:2(9Z,12Z)); enzyme: Cardiolipin synthase (CMP-forming) (Crls1)

Linked pathways:
Glycolysis via Dihydroxyacetone phosphate

Proteins:
Phosphatidate cytidylyltransferase (Cds2, G3V8W2); Phosphatidylglycerophosphatase and protein-tyrosine phosphatase 1 (Ptpmt1, G3V7B6); CDP-diacylglycerol--glycerol-3-phosphate 3-phosphatidyltransferase (Pgs1, D4A5W8); Cardiolipin synthase (CMP-forming) (Crls1, Q5U2V5); Glycerol-3-phosphate dehydrogenase [NAD(+)] (Gpd1l, D3ZAP9); Glycerol-3-phosphate acyltransferase 2, mitochondrial (Gpat2, D3ZI76); 1-acylglycerol-3-phosphate O-acyltransferase 1

Metabolites:
CDP-DG(16:1(9Z)/18:2(9Z,12Z)); CDP-DG(18:1(9Z)/18:2(9Z,12Z)); CL(16:1(9Z)/18:2(9Z,12Z)/18:1(9Z)/18:2(9Z,12Z)); Coenzyme A; Cytidine monophosphate; Cytidine triphosphate; Dihydroxyacetone phosphate; Glycerol 3-phosphate; Hydrogen Ion; LPA(16:1(9Z)/0:0); Linoleoyl-CoA; NAD; NADH; PA(16:1(9Z)/18:2(9Z,12Z)); PG(16:1(9Z)/18:2(9Z,12Z)); PGP(16:1(9Z)/18:2(9Z,12Z)); Palmitoleyl-CoA; Phosphate; Pyrophosphate; Water

Summary:
Cardiolipin (CL) is an important component of the inner mitochondrial membrane where it constitutes about 20% of the total lipid composition. It is essential for the optimal function of numerous enzymes that are involved in mitochondrial energy metabolism (Wikipedia). Cardiolipin biosynthesis occurs mainly in the mitochondria, but there also exists an alternative synthesis route for CDP-diacylglycerol that takes place in the endoplasmic reticulum. This second route may supplement this pathway. All membrane-localized enzymes are coloured dark green in the image. First, dihydroxyacetone phosphate (or glycerone phosphate) from glycolysis is used by the cytosolic enzyme glycerol-3-phosphate dehydrogenase [NAD(+)] to synthesize sn-glycerol 3-phosphate. Second, the mitochondrial outer membrane enzyme glycerol-3-phosphate acyltransferase esterifies an acyl-group to the sn-1 position of sn-glycerol 3-phosphate to form 1-acyl-sn-glycerol 3-phosphate (lysophosphatidic acid or LPA). Third, the enzyme 1-acyl-sn-glycerol-3-phosphate acyltransferase converts LPA into phosphatidic acid (PA or 1,2-diacyl-sn-glycerol 3-phosphate) by esterifying an acyl-group to the sn-2 position of the glycerol backbone. PA is then transferred to the inner mitochondrial membrane to continue cardiolipin synthesis. Fourth, magnesium-dependent phosphatidate cytidylyltransferase catalyzes the conversion of PA into CDP-diacylglycerol. Fifth, CDP-diacylglycerol--glycerol-3-phosphate 3-phosphatidyltransferase synthesizes phosphatidylglycerophosphate (PGP). Sixth, phosphatidylglycerophosphatase and protein-tyrosine phosphatase dephosphorylates PGP to form phosphatidylglycerol (PG). Last, cardiolipin synthase catalyzes the synthesis of cardiolipin by transferring a phosphatidyl group from a second CDP-diacylglycerol to PG. It requires a divalent metal cation cofactor.